One subsystem of The Consensus Genome-Scale Metabolic Model of Yeast (hongzhonglu/digital_cell_course), a genome-scale metabolic model of Saccharomyces cerevisiae S288C: 7 reactions and 4 genes.

- 5,10-methylenetetrahydrofolate + H+ + NADPH => 5-methyltetrahydrofolate + NADP(+) in the cytoplasm. 5,10-methylenetetrahydrofolate reductase (NADPH) (EC 1.5.1.20), encoded by MET13 or MET12. PMID 21623372. model.S(601,63) curated (PR #222)
- 5,10-methylenetetrahydrofolate + NADP(+) <=> 5,10-methenyl-THF + NADPH in the cytoplasm. methylenetetrahydrofolate dehydrogenase (NADP) (EC 1.5.1.5, 3.5.4.9, 6.3.4.3), encoded by ADE3.
- 5,10-methenyl-THF + H2O <=> 10-formyl-THF + H+ in the cytoplasm. methenyltetrahydrofolate cyclohydrolase (EC 1.5.1.5, 3.5.4.9, 6.3.4.3), encoded by ADE3.
- ATP + formate + THF <=> 10-formyl-THF + ADP + phosphate in the cytoplasm. formate-tetrahydrofolate ligase (EC 1.5.1.5, 3.5.4.9, 6.3.4.3), encoded by ADE3. PMID 10871621, 1916088, 8852837.
- ATP + formate + THF <=> 10-formyl-THF + ADP + phosphate in the mitochondrion. formate-tetrahydrofolate ligase (EC 1.5.1.5, 3.5.4.9, 6.3.4.3), encoded by MIS1. PMID 10871621, 1916088, 8852837.
- 5,10-methenyl-THF + H2O <=> 10-formyl-THF + H+ in the mitochondrion. methenyltetrahydrifikate cyclohydrolase (EC 1.5.1.5, 3.5.4.9, 6.3.4.3), encoded by MIS1.
- 5,10-methylenetetrahydrofolate + NADP(+) <=> 5,10-methenyl-THF + NADPH in the mitochondrion. methylenetetrahydrofolate dehydrogenase (NADP) (EC 1.5.1.5, 3.5.4.9, 6.3.4.3), encoded by MIS1. PMID 10871621, 1916088, 8852837.

Subsystem: One carbon pool by folate